# De Novo Triacylglycerol Biosynthesis TG(18:2(9Z,12Z)/18:3(9Z,12Z,15Z)/22:6(4Z,7Z,10Z,13Z,16Z,19Z)) (SMP0066683, PW067693)

Organism: Mus musculus
Category: Metabolic

## Summary
A triglyceride (TG, triacylglycerol, TAG, or triacylglyceride) is an ester derived from glycerol and three fatty acids. Triglycerides are the main constituents of body fat in humans and other animals, as well as vegetable fat. They are also present in the blood to enable the bidirectional transference of adipose fat and blood glucose from the liver, and are a major component of human skin oils (Wikipedia). De novo biosynthesis of triglycerides is also known as the phosphatidic acid pathway, and it is mainly associated with the liver and adipose tissue. All membrane-localized enzymes are coloured dark green in the image. First, dihydroxyacetone phosphate (or glycerone phosphate) from glycolysis is used by the cytosolic enzyme glycerol-3-phosphate dehydrogenase [NAD(+)] to synthesize sn-glycerol 3-phosphate. Second, the mitochondrial outer membrane enzyme glycerol-3-phosphate acyltransferase esterifies an acyl-group to the sn-1 position of sn-glycerol 3-phosphate to form 1-acyl-sn-glycerol 3-phosphate (lysophosphatidic acid or LPA). The next three steps are localized to the endoplasmic reticulum membrane. The enzyme 1-acyl-sn-glycerol-3-phosphate acyltransferase converts LPA into phosphatidic acid (1,2-diacyl-sn-glycerol 3-phosphate) by esterifying an acyl-group to the sn-2 position of the glycerol backbone. Next, magnesium-dependent phosphatidate phosphatase catalyzes the conversion of phosphatidic acid into diacylglycerol. Last, the enzyme diacylglycerol O-acyltransferase synthesizes triacylglycerol from diacylglycerol and a fatty acyl-CoA.

## Proteins
Diacylglycerol O-acyltransferase 1 (Dgat1, Q9Z2A7); Glycerol-3-phosphate acyltransferase 1, mitochondrial (Gpam, Q61586); Phosphatidate phosphatase LPIN1 (Lpin1, Q91ZP3); 1-acyl-sn-glycerol-3-phosphate acyltransferase beta (Agpat2, Q8K3K7); Glycerol-3-phosphate dehydrogenase [NAD(+)], cytoplasmic (Gpd1, P13707)

## Metabolites
Coenzyme A; DG(18:2(9Z,12Z)/18:3(9Z,12Z,15Z)/0:0); Dihydroxyacetone phosphate; Docosahexaenoyl-CoA; Glycerol 3-phosphate; Hydrogen Ion; LPA(18:2(9Z,12Z)/0:0); Linoleoyl-CoA; NAD; NADH; PA(18:2(9Z,12Z)/18:3(9Z,12Z,15Z)); Phosphate; TG(18:2(9Z,12Z)/18:3(9Z,12Z,15Z)/22:6(4Z,7Z,10Z,13Z,16Z,19Z)); Water; alpha-Linolenoyl-CoA

## Reactions
1. NADH + Dihydroxyacetone phosphate + Hydrogen Ion => NAD + Glycerol 3-phosphate; catalyst: Glycerol-3-phosphate dehydrogenase [NAD(+)], cytoplasmic (Gpd1)
2. Linoleoyl-CoA + Glycerol 3-phosphate => Coenzyme A + LPA(18:2(9Z,12Z)/0:0); catalyst: Glycerol-3-phosphate acyltransferase 1, mitochondrial (Gpam)
3. Transport: LPA(18:2(9Z,12Z)/0:0) [Mitochondrial Outer Membrane] => LPA(18:2(9Z,12Z)/0:0) [Endoplasmic Reticulum Membrane]
4. alpha-Linolenoyl-CoA + LPA(18:2(9Z,12Z)/0:0) => Coenzyme A + PA(18:2(9Z,12Z)/18:3(9Z,12Z,15Z)); catalyst: 1-acyl-sn-glycerol-3-phosphate acyltransferase beta (Agpat2)
5. PA(18:2(9Z,12Z)/18:3(9Z,12Z,15Z)) + Water => DG(18:2(9Z,12Z)/18:3(9Z,12Z,15Z)/0:0) + Phosphate; catalyst: Phosphatidate phosphatase LPIN1 (Lpin1)
6. Docosahexaenoyl-CoA + DG(18:2(9Z,12Z)/18:3(9Z,12Z,15Z)/0:0) => Coenzyme A + TG(18:2(9Z,12Z)/18:3(9Z,12Z,15Z)/22:6(4Z,7Z,10Z,13Z,16Z,19Z)); catalyst: Diacylglycerol O-acyltransferase 1 (Dgat1)

## Linked pathways
Glycolysis via Dihydroxyacetone phosphate